benzoate biosynthesis II (CoA-independent, non-beta-oxidative) in Hyphomicrobium nitrativorans
Subsystem of Hyphomicrobium-nitrativorans (paromita98/RECONSTRUCTION-OF-GENOME-SCALE-METABOLIC-MODEL), a genome-scale metabolic model of Hyphomicrobium nitrativorans. It holds 6 reactions and 5 genes.

1. 4-hydroxybenzaldehyde:NAD+ oxidoreductase (rxn00957_c0), EC 1.2.1.28
   H2O + NAD + p-Hydroxybenzaldehyde ⇌ 2 H+ + NADH + 4-Hydroxybenzoate  (cytosol)
   Genes: NC_022997_1_1481145_1479727 or NC_022997_1_2432371_2430950 or NC_022997_1_2652127_2653641

2. Benzaldehyde:NAD+ oxidoreductase (rxn01032_c0), EC 1.2.1.29
   H2O + NAD + Benzaldehyde ⇌ 2 H+ + NADH + Benzoate  (cytosol)
   Genes: NC_022997_1_1481139_1479727 or NC_022997_1_2173845_2172439 or NC_022997_1_2432371_2430950

3. p-Methylbenzaldehyde:NADP+ oxidoreductase (rxn03601_c0), EC 1.2.1.28
   H2O + NADP + p-Tolualdehyde ⇌ 2 H+ + NADPH + Toluate  (cytosol)
   Genes: NC_022997_1_1481145_1479727

4. rxn03934 (rxn03934_c0), EC 1.2.1.28
   H2O + NADP + o-Tolualdehyde ⇌ 2 H+ + NADPH + o-Toluate  (cytosol)
   Genes: NC_022997_1_1481145_1479727

5. rxn03935 (rxn03935_c0), EC 1.2.1.28
   H2O + NADP + m-Tolualdehyde ⇌ 2 H+ + NADPH + m-toluate  (cytosol)
   Genes: NC_022997_1_1481145_1479727

6. 3-hydroxybenzaldehyde:NAD+ oxidoreductase (rxn07482_c0), EC 1.2.1.28
   H2O + NAD + 3-Hydroxybenzaldehyde ⇌ 2 H+ + NADH + 3-Hydroxybenzoate  (cytosol)
   Genes: NC_022997_1_1481145_1479727 or NC_022997_1_2432371_2430950 or NC_022997_1_2652127_2653641

Genes: NC_022997_1_1481145_1479727, NC_022997_1_2432371_2430950, NC_022997_1_2652127_2653641, NC_022997_1_1481139_1479727, NC_022997_1_2173845_2172439